One subsystem of Plasmodium cynomolgi strain B_GCF_000321355.1.seed (wupeng1998/PEAR), a genome-scale metabolic model of Plasmodium cynomolgi strain B: 4 reactions and 1 gene.
The model file names no subsystems; reactions are grouped by the subsystem or pathway that their identifiers have in BiGG, VMH, KEGG or MetaCyc, so a group may be only a fragment of its pathway.

1. Undecaprenyl-diphospho-N-acetylmuramoyl-(N-acetylglucosamine)-L-alanyl-gamma-D-glutamyl-L-lysyl-D-alanyl-D-alanine:ammonia ligase (ADP-forming), EC 6.3.5.-
   ATP + NH3 + Undecaprenyl-diphospho-N-acetylmuramoyl-(N-acetylglucosamine)-L-alanyl-gamma-D-glutamyl-L-lysyl-D-alanyl-D-alanine => ADP + Phosphate + H+ + Undecaprenyl-diphospho-N-acetylmuramoyl-(N-acetylglucosamine)-L-alanyl-D-isoglutaminyl-L-lysyl-D-alanyl-D-alanine  (cytosol)
   Genes: XP_004221747.1

2. Undecaprenyl-diphosphate phosphohydrolase, EC 3.6.1.27
   H2O + Bactoprenyl diphosphate => Phosphate + 2 H+ + Undecaprenylphosphate  (cytosol)

3. UDP-N-acetylmuramoyl-L-alanyl-gamma-D-glutamyl-meso-2,6-diaminopimeloyl-D-alanyl-D-alanine:undecaprenyl-phosphate phospho-N-acetylmuramoyl-pentapeptide-transferase, EC 2.7.8.13
   Undecaprenylphosphate + UDP-N-acetylmuramoyl-L-alanyl-D-glutamyl-6-carboxy-L-lysyl-D-alanyl- D-alanine => UMP + Undecaprenyl-diphospho-N-acetylmuramoyl-L-alanyl-D-glutamyl-meso-2-6-diaminopimeloyl-D-alanyl-D-alanine  (cytosol)

4. UDP-N-acetyl-D-glucosamine:undecaprenyl-diphospho-N-acetylmuramoyl-L-alanyl-gamma-D-glutamyl-meso-2,6-diaminopimeloyl-D-alanyl-D-alanine 4-beta-N-acetylglucosaminlytransferase, EC 2.4.1.227
   Undecaprenyl-diphospho-N-acetylmuramoyl-L-alanyl-D-glutamyl-meso-2-6-diaminopimeloyl-D-alanyl-D-alanine + UDP-N-acetylglucosamine => UDP + Undecaprenyl-diphospho-N-acetylmuramoyl--N-acetylglucosamine-L-ala-D-glu-meso-2-6-diaminopimeloyl-D-ala-D-ala  (cytosol)

Subsystem: Peptidoglycan biosynthesis